One subsystem of AGORA2 Collinsella ihuae GD8, a genome-scale metabolic model of Collinsella ihuae GD8, version 2.01: 3 reactions and 3 genes.

- Guanine + 5-Phospho-alpha-D-ribose 1-diphosphate -> GMP + Diphosphate in the cytosol. Guanine Phosphoribosyltransferase (EC 2.4.2.22, 2.4.2.7, 2.4.2.8), encoded by BN3789_RS04800.
- Hypoxanthine + 5-Phospho-alpha-D-ribose 1-diphosphate -> IMP + Diphosphate in the cytosol. Hypoxanthine Phosphoribosyltransferase (Hypoxanthine) (EC 2.4.2.8), encoded by BN3789_RS04800.
- 5-Phospho-alpha-D-ribose 1-diphosphate + uracil -> Diphosphate + UMP in the cytosol. uracil phosphoribosyltransferase (EC 2.4.2.9), encoded by BN3789_RS05020 and BN3789_RS06545.

Genes: BN3789_RS04800, BN3789_RS05020, BN3789_RS06545

Subsystem: Nucleotide salvage pathway